Glycolysis / Gluconeogenesis in Streptococcus cristatus ATCC 51100
Subsystem of 889201.20 (emmamglass/ProbioticsAndWomensHealth), a genome-scale metabolic model of Streptococcus cristatus ATCC 51100. It holds 26 reactions and 40 genes.
The model file names no subsystems; reactions are grouped by the subsystem or pathway that their identifiers have in BiGG, VMH, KEGG or MetaCyc, so a group may be only a fragment of its pathway.
Gene identifiers with a prefix, such as soi:I872_10355, appear to be sequence matches in KEGG and can belong to other species.

1. Salicin 6-phosphate glucohydrolase, EC 3.2.1.86
   Salicin-6P + H2O <=> Saligenin + beta-D-Glucose 6-phosphate  (cytosol)
   Genes: soi:I872_10355 or soi:I872_09295 or ssa:SSA_0395 or soi:I872_07245

2. Glucokinase, EC 2.7.1.1, 2.7.1.2
   beta-D-Glucose + ATP <=> beta-D-Glucose 6-phosphate + ADP + H+  (cytosol)
   Genes: fmo:C4N19_01680 or soi:I872_03055 or myl:C3E77_01360 or cbe:Cbei_4565 or mnr:ACZ75_24340

3. Arbutin 6-phosphate glucohydrolase, EC 3.2.1.86
   Arbutin-6P + H2O <=> Quinol + beta-D-Glucose 6-phosphate  (cytosol)
   Genes: soi:I872_10355 or soi:I872_09295 or ssa:SSA_0395 or soi:I872_07245

4. Glucose-6-Phosphate Isomerase, EC 5.1.3.15, 5.3.1.9
   D-glucose-6-phosphate <=> beta-D-Glucose 6-phosphate  (cytosol)
   Genes: cfu:CFU_4110 or sor:SOR_0137

5. Glucose-6-Phosphate Isomerase, EC 5.3.1.9
   beta-D-Glucose 6-phosphate <=> D-fructose-6-phosphate  (cytosol)
   Genes: sor:SOR_0137

6. Enzyme N6-(Dihydrolipoyl)Lysine:Nad+ Oxidoreductase; Dihydrolipoyl Dehydrogenase, EC 1.8.1.4
   Dihydrolipoamide-E + NAD <=> Enzyme N6-(lipoyl)lysine + NADH + H+  (cytosol)
   Genes: strn:SNAG_0996 or bdq:CIK05_04840

7. DIHYDLIPACETRANS-RXN, EC 2.3.1.12
   Acetyl-CoA + Dihydrolipoamide <=> S-Acetyldihydrolipoamide + CoA  (cytosol)
   Genes: sgo:SGO_1131

8. 2-(alpha-Hydroxyethyl)thiamine diphosphate:lipoamide, EC 1.2.4.1
   Lipoamide + 2-Hydroxyethyl-ThPP <=> TPP + S-Acetyldihydrolipoamide  (cytosol)
   Genes: soi:I872_04535 or soi:I872_04530

9. pyruvate dehydrogenase E1 component alpha subunit, EC 1.2.4.1, 2.2.1.6, 4.1.1.1
   Pyruvate + TPP + H+ => CO2 + 2-Hydroxyethyl-ThPP  (cytosol)
   Genes: soi:I872_08590 or soi:I872_04535 or ssa:SSA_1970 or soi:I872_04530

10. ATP:oxaloacetate carboxy-lyase (transphosphorylating), EC 4.1.1.49
   Oxaloacetate + ATP <=> ADP + CO2 + Phosphoenolpyruvate  (cytosol)
   Genes: soi:I872_07295

11. ATP:pyruvate 2-O-phosphotransferase, EC 2.7.1.40
   ADP + Phosphoenolpyruvate + H+ <=> ATP + Pyruvate  (cytosol)
   Genes: sig:N596_01315

12. (S)-Lactate:NAD+ oxidoreductase, EC 1.1.1.27
   L-Lactate + NAD <=> NADH + Pyruvate + H+  (cytosol)
   Genes: stv:V470_03880

13. 14-3-2-protein, EC 4.2.1.11
   2-Phospho-D-glycerate <=> H2O + Phosphoenolpyruvate  (cytosol)
   Genes: soi:I872_02875

14. Alpha-D-Glucose-1-Phosphate Phosphohydrolase, EC 3.1.3.10
   H2O + Glucose-1-phosphate => Phosphate + ALPHA-D-GLUCOSE  (cytosol)
   Genes: soi:I872_10530

15. ATP:alpha-D-glucose 6-phosphotransferase, EC 2.7.1.1, 2.7.1.2
   ALPHA-D-GLUCOSE + ATP <=> 6-O-phosphonato-alpha-D-glucopyranose + ADP + H+  (cytosol)
   Genes: fmo:C4N19_01680 or soi:I872_03055 or myl:C3E77_01360 or cbe:Cbei_4565 or mnr:ACZ75_24340

16. RXN-6182, EC 5.3.1.9
   6-O-phosphonato-alpha-D-glucopyranose <=> 6-O-phosphonato-beta-D-fructofuranose  (cytosol)
   Genes: sor:SOR_0137

17. 6-phosphofructokinase, EC 2.7.1.11
   ATP + 6-O-phosphonato-beta-D-fructofuranose <=> ADP + H+ + 1,6-di-O-phosphonato-beta-D-fructofuranose  (cytosol)
   Genes: soi:I872_06895

18. 1,6-Diphosphofructose aldolase, EC 4.1.2.13
   1,6-di-O-phosphonato-beta-D-fructofuranose <=> Glycerone-phosphate + Glyceraldehyde3-phosphate  (cytosol)
   Genes: sor:SOR_1434

19. Triosephosphate Isomerase, EC 5.3.1.1
   Glyceraldehyde3-phosphate <=> Glycerone-phosphate  (cytosol)
   Genes: sgw:D7D53_01530

20. D-glyceraldehyde 3-phosphate:NADP+ oxidoreductase, EC 1.2.1.9
   H2O + NADP + Glyceraldehyde3-phosphate <=> NADPH + 2 H+ + 3-Phosphoglycerate  (cytosol)
   Genes: ssa:SSA_0774

21. 3-PGK, EC 2.7.2.3
   3-Phosphoglycerate + ATP <=> 1,3-Bisphospho-D-glycerate + ADP  (cytosol)
   Genes: dsd:GD606_04755 or sgo:SGO_0209

22. 3-phosphoglyceraldehyde dehydrogenase, EC 1.2.1.12, 1.2.1.59
   NAD + Phosphate + Glyceraldehyde3-phosphate <=> NADH + H+ + 1,3-Bisphospho-D-glycerate  (cytosol)
   Genes: soi:I872_09155

23. 2-Phospho-D-glycerate 2,3-phosphomutase, EC 5.4.2.1, 5.4.2.11, 5.4.2.12
   3-Phosphoglycerate <=> 2-Phospho-D-glycerate  (cytosol)
   Genes: sib:SIR_1767 or soi:I872_05550 or fsm:CCS41_04070

24. ALCOHOL-DEHYDROG-RXN, EC 1.1.1.1, 1.1.1.71
   Ethanol + NAD <=> NADH + H+ + Acetaldehyde  (cytosol)
   Genes: sgo:SGO_1774 or soi:I872_00255 or soi:I872_03620

25. Aldose 1-epimerase, EC 5.1.3.3
   D-Glucose <=> beta-D-Glucose  (cytosol)
   Genes: soi:I872_00215 or ssv:SSU98_0443

26. Phosphoglucomutase, EC 5.4.2.2, 5.4.2.5
   Glucose-1-phosphate <=> D-glucose-6-phosphate  (cytosol)
   Genes: salx:SALLE_v1c03860 or soi:I872_04700

Genes: fmo:C4N19_01680, soi:I872_03055, myl:C3E77_01360, cbe:Cbei_4565, mnr:ACZ75_24340, soi:I872_10355, soi:I872_09295, ssa:SSA_0395, soi:I872_07245, soi:I872_08590, soi:I872_04535, ssa:SSA_1970, soi:I872_04530, dsd:GD606_04755, sgo:SGO_0209, strn:SNAG_0996, bdq:CIK05_04840, sgo:SGO_1131, soi:I872_07295, sor:SOR_1434, sib:SIR_1767, soi:I872_05550, fsm:CCS41_04070, soi:I872_10530, cfu:CFU_4110, sor:SOR_0137, sgo:SGO_1774, soi:I872_00255, soi:I872_03620, soi:I872_00215, ssv:SSU98_0443, stv:V470_03880, sig:N596_01315, ssa:SSA_0774, soi:I872_02875, soi:I872_09155, salx:SALLE_v1c03860, soi:I872_04700, soi:I872_06895, sgw:D7D53_01530